FNED7-bin-3_model_KBase_model (celawson87/reverseEcology): Phenylalanine metabolism
Organism: an organism or community that the file does not name
5 reactions and 6 genes.
The model file names no subsystems; reactions are grouped by the subsystem or pathway that their identifiers have in BiGG, VMH, KEGG or MetaCyc, so a group may be only a fragment of its pathway.

1. 2-phenylacetamide amidohydrolase, EC 3.5.1.4
   H2O + H+ + 2-Phenylacetamide ⇌ NH3 + PACT  (cytosol_0)
   Genes: FNED7-bin-3.genome.CDS.5206

2. L phenylalanine carboxy lyase phenylethylamine forming, EC 4.1.1.28, 4.1.1.53
   L-Phenylalanine + H+ → CO2 + Phenethylamine  (cytosol_0)
   Genes: FNED7-bin-3.genome.CDS.4608

3. (S)-3-hydroxyacyl-CoA:NAD+ oxidoreductase, EC 1.1.1.157, 1.1.1.35
   NAD + 4 H+ + (3S)-3-Hydroxyadipyl-CoA ⇌ NADH + 3-Oxoadipyl-CoA  (cytosol_0)
   Genes: ((FNED7-bin-3.genome.CDS.4712)) or ((FNED7-bin-3.genome.CDS.4712))

4. L phenylalanine ammonia lyase trans cinnamate forming, EC 4.3.1.24, 4.3.1.25, 4.3.1.5
   L-Phenylalanine ⇌ NH3 + (E)-Cinnamate  (cytosol_0)
   Genes: FNED7-bin-3.genome.CDS.5068

5. L-Phenylalanine:2-oxoglutarate aminotransferase, EC 2.6.1.1, 2.6.1.5, 2.6.1.57
   2-Oxoglutarate + L-Phenylalanine ⇌ L-Glutamate + Phenylpyruvate  (cytosol_0)
   Genes: (FNED7-bin-3.genome.CDS.3533) and (FNED7-bin-3.genome.CDS.3058)